One subsystem of KBase model GCF_000010185.1, a genome-scale metabolic model of Finegoldia magna ATCC 29328: 3 reactions and 6 genes.
The model file names no subsystems; reactions are grouped by the subsystem or pathway that their identifiers have in BiGG, VMH, KEGG or MetaCyc, so a group may be only a fragment of its pathway.

reaction | equation | compartment | EC | gene rule | PMID
UTP:alpha-D-glucose-1-phosphate uridylyltransferase | UTP + Glucose-1-phosphate <-> PPi + UDP-glucose | cytosol | 2.7.7.9 | FMG_RS07925 | -
ATP:L-xylulose 1-phosphotransferase | ATP + L-Lyxulose <-> ADP + H+ + L-Xylulose 1-phosphate | cytosol | 2.7.1.5 | FMG_RS08755 and FMG_RS08665 and FMG_RS09330 and FMG_RS08730 and FMG_RS08795 | -
2,5-dioxopentanoate:NADP+ 5-oxidoreductase | H2O + NADP + 2,5-Dioxopentanoate -> NADPH + 2-Oxoglutarate + 2 H+ | cytosol | 1.2.1.26, 1.2.1.3 | - | -

Subsystem: Pentose and glucuronate interconversions